Pathway: Carbon metabolism - Haemophilus influenzae F3031 (nontypeable)
KEGG pathway hif01200
Organism: Haemophilus influenzae F3031 (nontypeable) (Prokaryotes > Bacteria > other Gammaproteobacteria > Haemophilus)
Derived from the reference map by orthology, which does not show that the pathway is active here.
Class: Pathway map

Carbon metabolism is the most basic aspect of life. This map presents an overall view of central carbon metabolism, where the number of carbons is shown for each compound denoted by a circle, excluding a cofactor (CoA, CoM, THF, or THMPT) that is replaced by an asterisk. The map contains carbon utilization pathways of glycolysis (map00010), pentose phosphate pathway (map00030), and citrate cycle (map00020), and six known carbon fixation pathways (map00710 and map00720) as well as some pathways of methane metabolism (map00680). The six carbon fixation pathways are: (1) reductive pentose phosphate cycle (Calvin cycle) in plants and cyanobacteria that perform oxygenic photosynthesis, (2) reductive citrate cycle in photosynthetic green sulfur bacteria and some chemolithoautotrophs, (3) 3-hydroxypropionate bi-cycle in photosynthetic green nonsulfur bacteria, two variants of 4-hydroxybutyrate pathways in Crenarchaeota called (4) hydroxypropionate-hydroxybutyrate cycle and (5) dicarboxylate-hydroxybutyrate cycle, and (6) reductive acetyl-CoA pathway in methanogenic bacteria.

Pentose phosphate pathway (Pentose phosphate cycle) (module M00004, complete in this genome):
1) beta-D-Glucose 6-phosphate => D-Glucono-1,5-lactone 6-phosphate. beta-D-Glucose 6-phosphate + NADP+ <=> D-Glucono-1,5-lactone 6-phosphate + NADPH + H+ (R02736, EC 1.1.1.363, 1.1.1.49). Catalysed by glucose-6-phosphate 1-dehydrogenase: HIBPF_17700. Alternatively: beta-D-Glucose 6-phosphate + NAD+ <=> D-Glucono-1,5-lactone 6-phosphate + NADH + H+ (R10907, EC 1.1.1.363). Catalysed by glucose-6-phosphate 1-dehydrogenase: HIBPF_17700.
2) D-Glucono-1,5-lactone 6-phosphate => 6-Phospho-D-gluconate. D-Glucono-1,5-lactone 6-phosphate + H2O <=> 6-Phospho-D-gluconate (R02035, EC 3.1.1.31). Catalysed by 6-phosphogluconolactonase: HIBPF_17710.
3) 6-Phospho-D-gluconate => D-Ribulose 5-phosphate. 6-Phospho-D-gluconate + NADP+ <=> D-Ribulose 5-phosphate + CO2 + NADPH + H+ (R01528, EC 1.1.1.44). Catalysed by 6-phosphogluconate dehydrogenase: HIBPF_17740. Alternatively: 6-Phospho-D-gluconate + NAD+ <=> D-Ribulose 5-phosphate + CO2 + NADH + H+ (R10221, EC 1.1.1.343). Catalysed by 6-phosphogluconate dehydrogenase: HIBPF_17740.
4) D-Ribulose 5-phosphate <=> D-Xylulose 5-phosphate (R01529, EC 5.1.3.1). Catalysed by ribulose-phosphate 3-epimerase: HIBPF_17620.
5) From the product of step 3: D-Ribulose 5-phosphate <=> D-Ribose 5-phosphate. D-Ribose 5-phosphate <=> D-Ribulose 5-phosphate (R01056, EC 5.3.1.6). Catalysed by ribose 5-phosphate isomerase A: HIBPF_18650.
6) D-Ribose 5-phosphate + D-Xylulose 5-phosphate <=> Sedoheptulose 7-phosphate + D-Glyceraldehyde 3-phosphate. Sedoheptulose 7-phosphate + D-Glyceraldehyde 3-phosphate <=> D-Ribose 5-phosphate + D-Xylulose 5-phosphate (R01641, EC 2.2.1.1). Catalysed by transketolase: HIBPF_12350.
7) Sedoheptulose 7-phosphate + D-Glyceraldehyde 3-phosphate <=> D-Erythrose 4-phosphate + D-Fructose 6-phosphate (R08575, EC 2.2.1.2). Catalysed by transaldolase: HIBPF_11480.
8) D-Erythrose 4-phosphate + D-Xylulose 5-phosphate <=> D-Fructose 6-phosphate + D-Glyceraldehyde 3-phosphate. D-Fructose 6-phosphate + D-Glyceraldehyde 3-phosphate <=> D-Erythrose 4-phosphate + D-Xylulose 5-phosphate (R01067, EC 2.2.1.1). Catalysed by transketolase: HIBPF_12350.
9) D-Fructose 6-phosphate <=> alpha-D-Glucose 6-phosphate. alpha-D-Glucose 6-phosphate <=> D-Fructose 6-phosphate (R13199, EC 5.3.1.9). Catalysed by glucose-6-phosphate isomerase: HIBPF_09810.
10) alpha-D-Glucose 6-phosphate <=> beta-D-Glucose 6-phosphate (R02739, EC 5.3.1.9). Catalysed by glucose-6-phosphate isomerase: HIBPF_09810.

Glycolysis, core module involving three-carbon compounds (module M00002, complete in this genome):
1) Glycerone phosphate <=> D-Glyceraldehyde 3-phosphate. D-Glyceraldehyde 3-phosphate <=> Glycerone phosphate (R01015, EC 5.3.1.1). Catalysed by triosephosphate isomerase (TIM): HIBPF_17060.
2) D-Glyceraldehyde 3-phosphate <=> 3-Phospho-D-glyceroyl phosphate. D-Glyceraldehyde 3-phosphate + Orthophosphate + NAD+ <=> 3-Phospho-D-glyceroyl phosphate + NADH + H+ (R01061, EC 1.2.1.12). Catalysed by glyceraldehyde 3-phosphate dehydrogenase (phosphorylating): HIBPF_00010.
3) 3-Phospho-D-glyceroyl phosphate <=> 3-Phospho-D-glycerate. ATP + 3-Phospho-D-glycerate <=> ADP + 3-Phospho-D-glyceroyl phosphate (R01512, EC 2.7.2.3). Catalysed by phosphoglycerate kinase: HIBPF_18090.
4) 3-Phospho-D-glycerate <=> 2-Phospho-D-glycerate. 2-Phospho-D-glycerate <=> 3-Phospho-D-glycerate (R01518, EC 5.4.2.11). Catalysed by 2,3-bisphosphoglycerate-dependent phosphoglycerate mutase: HIBPF_15540.
5) 2-Phospho-D-glycerate <=> Phosphoenolpyruvate. 2-Phospho-D-glycerate <=> Phosphoenolpyruvate + H2O (R00658, EC 4.2.1.11). Catalysed by enolase 1/2/3: HIBPF_13730.
6) Phosphoenolpyruvate => Pyruvate. ATP + Pyruvate <=> ADP + Phosphoenolpyruvate (R00200, EC 2.7.1.40). Catalysed by pyruvate kinase: HIBPF_09780.

Citrate cycle, second carbon oxidation, 2-oxoglutarate => oxaloacetate (module M00011, complete in this genome):
1) 2-Oxoglutarate + Enzyme N6-(lipoyl)lysine => [Dihydrolipoyllysine-residue succinyltransferase] S-succinyldihydrolipoyllysine. 2-Oxoglutarate + Thiamin diphosphate <=> 3-Carboxy-1-hydroxypropyl-ThPP + CO2 (R00621, EC 1.2.4.2). Catalysed by 2-oxoglutarate dehydrogenase E1 component: HIBPF_05790. Then: 3-Carboxy-1-hydroxypropyl-ThPP + Enzyme N6-(lipoyl)lysine <=> [Dihydrolipoyllysine-residue succinyltransferase] S-succinyldihydrolipoyllysine + Thiamin diphosphate (R03316, EC 1.2.4.2). Catalysed by 2-oxoglutarate dehydrogenase E1 component: HIBPF_05790. Alternatively: 2-Oxoglutarate + Enzyme N6-(lipoyl)lysine <=> [Dihydrolipoyllysine-residue succinyltransferase] S-succinyldihydrolipoyllysine + CO2 (R01700, EC 1.2.4.2). Catalysed by 2-oxoglutarate dehydrogenase E1 component: HIBPF_05790.
2) [Dihydrolipoyllysine-residue succinyltransferase] S-succinyldihydrolipoyllysine => Succinyl-CoA + Enzyme N6-(dihydrolipoyl)lysine. Succinyl-CoA + Enzyme N6-(dihydrolipoyl)lysine <=> CoA + [Dihydrolipoyllysine-residue succinyltransferase] S-succinyldihydrolipoyllysine (R02570, EC 2.3.1.61). Catalysed by 2-oxoglutarate dehydrogenase E2 component (dihydrolipoamide succinyltransferase): HIBPF_05800.
3) Enzyme N6-(dihydrolipoyl)lysine => Enzyme N6-(lipoyl)lysine. Enzyme N6-(dihydrolipoyl)lysine + NAD+ <=> Enzyme N6-(lipoyl)lysine + NADH + H+ (R07618, EC 1.8.1.4). Catalysed by dihydrolipoyl dehydrogenase: HIBPF_06070.
4) Succinyl-CoA <=> Succinate. ATP + Succinate + CoA <=> ADP + Orthophosphate + Succinyl-CoA (R00405, EC 6.2.1.5). Catalysed by succinyl-CoA synthetase alpha subunit: HIBPF_10670; succinyl-CoA synthetase beta subunit: HIBPF_10680.
5) Succinate <=> Fumarate. Quinone + Succinate <=> Hydroquinone + Fumarate (R02164, EC 1.3.5.1). Catalysed by succinate dehydrogenase flavoprotein subunit: HIBPF_14730; succinate dehydrogenase iron-sulfur subunit: HIBPF_14740; succinate dehydrogenase subunit C: HIBPF_14750; succinate dehydrogenase subunit D: HIBPF_14760.
6) Fumarate <=> (S)-Malate. (S)-Malate <=> Fumarate + H2O (R01082, EC 4.2.1.2). Catalysed by fumarate hydratase, class II: HIBPF_07650.
7) (S)-Malate <=> Oxaloacetate. (S)-Malate + NAD+ <=> Oxaloacetate + NADH + H+ (R00342, EC 1.1.1.37). Catalysed by malate dehydrogenase: HIBPF_10540.

Serine biosynthesis, glycerate-3P => serine (module M00020, complete in this genome):
1) 3-Phospho-D-glycerate => 3-Phosphonooxypyruvate. 3-Phospho-D-glycerate + NAD+ <=> 3-Phosphonooxypyruvate + NADH + H+ (R01513, EC 1.1.1.95). Catalysed by D-3-phosphoglycerate dehydrogenase / 2-oxoglutarate reductase: HIBPF_18640.
2) 3-Phosphonooxypyruvate => O-Phospho-L-serine. O-Phospho-L-serine + 2-Oxoglutarate <=> 3-Phosphonooxypyruvate + L-Glutamate (R04173, EC 2.6.1.52). Catalysed by phosphoserine aminotransferase: HIBPF_11040.
3) O-Phospho-L-serine => L-Serine. O-Phospho-L-serine + H2O <=> L-Serine + Orthophosphate (R00582, EC 3.1.3.3). Catalysed by phosphoserine phosphatase: HIBPF_12330.

Cysteine biosynthesis, serine => cysteine (module M00021, complete in this genome):
1) L-Serine => O-Acetyl-L-serine. L-Serine + Acetyl-CoA <=> O-Acetyl-L-serine + CoA (R00586, EC 2.3.1.30). Catalysed by serine O-acetyltransferase: HIBPF_16040.
2) O-Acetyl-L-serine + Hydrogen sulfide => L-Cysteine. O-Acetyl-L-serine + Hydrogen sulfide <=> L-Cysteine + Acetate (R00897, EC 2.5.1.47). Catalysed by cysteine synthase: HIBPF_11650.

Phosphate acetyltransferase-acetate kinase pathway, acetyl-CoA => acetate (module M00579, complete in this genome):
1) Acetyl-CoA <=> Acetyl phosphate. Acetyl-CoA + Orthophosphate <=> CoA + Acetyl phosphate (R00230, EC 2.3.1.8). Catalysed by phosphate acetyltransferase: HIBPF_10610.
2) Acetyl phosphate <=> Acetate. ATP + Acetate <=> ADP + Acetyl phosphate (R00315, EC 2.7.2.1). Catalysed by acetate kinase: HIBPF_10600.

Reductive pentose phosphate cycle (Calvin cycle) (module M00165, partly present):
1) CO2 + D-Ribulose 1,5-bisphosphate => 3-Phospho-D-glycerate. Reaction R00024. No gene is listed for this step.
2) 3-Phospho-D-glycerate <=> 3-Phospho-D-glyceroyl phosphate. Reaction R01512 (HIBPF_18090), as in step 3 of module M00002.
3) 3-Phospho-D-glyceroyl phosphate <=> D-Glyceraldehyde 3-phosphate. Reaction R01061 (HIBPF_00010), as in step 2 of module M00002.
4) D-Glyceraldehyde 3-phosphate <=> Glycerone phosphate. Reaction R01015 (HIBPF_17060), as in step 1 of module M00002.
5) D-Glyceraldehyde 3-phosphate + Glycerone phosphate <=> D-Fructose 1,6-bisphosphate. D-Fructose 1,6-bisphosphate <=> Glycerone phosphate + D-Glyceraldehyde 3-phosphate (R01068, EC 4.1.2.13). Catalysed by fructose-bisphosphate aldolase, class II: HIBPF_18100.
6) D-Fructose 1,6-bisphosphate => D-Fructose 6-phosphate. D-Fructose 1,6-bisphosphate + H2O <=> D-Fructose 6-phosphate + Orthophosphate (R00762, EC 3.1.3.11). Catalysed by fructose-1,6-bisphosphatase II: HIBPF_17190; fructose-1,6-bisphosphatase I: HIBPF_10450.
7) D-Fructose 6-phosphate + D-Glyceraldehyde 3-phosphate <=> D-Erythrose 4-phosphate + D-Xylulose 5-phosphate. Reaction R01067 (HIBPF_12350), as in step 8 of module M00004.
8) D-Erythrose 4-phosphate + Glycerone phosphate => Sedoheptulose 1,7-bisphosphate. Sedoheptulose 1,7-bisphosphate <=> Glycerone phosphate + D-Erythrose 4-phosphate (R01829, EC 4.1.2.13). Catalysed by fructose-bisphosphate aldolase, class II: HIBPF_18100.
9) From the product of step 7: D-Erythrose 4-phosphate + D-Fructose 6-phosphate <=> Sedoheptulose 7-phosphate + D-Glyceraldehyde 3-phosphate. Reaction R08575 (HIBPF_11480), as in step 7 of module M00004.
10) From the product of step 8: Sedoheptulose 1,7-bisphosphate => Sedoheptulose 7-phosphate. Reaction R01845. No gene is listed for this step.
11) Sedoheptulose 7-phosphate + D-Glyceraldehyde 3-phosphate <=> D-Ribose 5-phosphate + D-Xylulose 5-phosphate. Reaction R01641 (HIBPF_12350), as in step 6 of module M00004.
12) D-Ribose 5-phosphate <=> D-Ribulose 5-phosphate. Reaction R01056 (HIBPF_18650), as in step 5 of module M00004.
13) From the product of step 11: D-Xylulose 5-phosphate <=> D-Ribulose 5-phosphate. Reaction R01529 (HIBPF_17620), as in step 4 of module M00004.
14) D-Ribulose 5-phosphate => D-Ribulose 1,5-bisphosphate. Reaction R01523. No gene is listed for this step.

Formaldehyde assimilation, serine pathway (module M00346, partly present):
1) Glycine => L-Serine. 5,10-Methylenetetrahydrofolate + Glycine + H2O <=> Tetrahydrofolate + L-Serine (R00945, EC 2.1.2.1). Catalysed by glycine hydroxymethyltransferase: HIBPF_14230.
2) L-Serine => Hydroxypyruvate. Reaction R00588. No gene is listed for this step.
3) Hydroxypyruvate => D-Glycerate. D-Glycerate + NAD+ <=> Hydroxypyruvate + NADH + H+ (R01388, EC 1.1.1.29). Catalysed by glycerate dehydrogenase: HIBPF_09000.
4) D-Glycerate => 2-Phospho-D-glycerate. Reaction R08572. No gene is listed for this step.
5) 2-Phospho-D-glycerate <=> Phosphoenolpyruvate. Reaction R00658 (HIBPF_13730), as in step 5 of module M00002.
6) Phosphoenolpyruvate => Oxaloacetate. Orthophosphate + Oxaloacetate <=> H2O + Phosphoenolpyruvate + CO2 (R00345, EC 4.1.1.31). Catalysed by phosphoenolpyruvate carboxylase: HIBPF_10360.
7) Oxaloacetate <=> (S)-Malate. Reaction R00342 (HIBPF_10540), as in step 7 of module M00011.
8) (S)-Malate => L-Malyl-CoA. Reaction R01256. No gene is listed for this step.
9) L-Malyl-CoA <=> Glyoxylate. Reaction R00473. No gene is listed for this step.
10) Glyoxylate => Glycine. Reaction R00588. No gene is listed for this step.

Further reactions:
Acetyl-CoA => Malonyl-CoA. ATP + Acetyl-CoA + HCO3- <=> ADP + Orthophosphate + Malonyl-CoA (R00742, EC 6.4.1.2). Catalysed by acetyl-CoA carboxylase, biotin carboxylase subunit: HIBPF_12760; acetyl-CoA carboxylase carboxyl transferase subunit alpha: HIBPF_19290; acetyl-CoA carboxylase carboxyl transferase subunit beta: HIBPF_06440; acetyl-CoA carboxylase biotin carboxyl carrier protein: HIBPF_12770.
D-Fructose 6-phosphate => D-Fructose 1,6-bisphosphate. ATP + D-Fructose 6-phosphate <=> ADP + D-Fructose 1,6-bisphosphate (R00756, EC 2.7.1.11). Catalysed by 6-phosphofructokinase 1: HIBPF_12670.
Hydrogen peroxide => Oxygen. 2 Hydrogen peroxide <=> Oxygen + 2 H2O (R00009, EC 1.11.1.6). Catalysed by catalase: HIBPF_13770.
Glycine => Ammonia. Glycine + Tetrahydrofolate + NAD+ <=> 5,10-Methylenetetrahydrofolate + Ammonia + CO2 + NADH + H+ (R01221, EC 1.4.1.27). Catalysed by dihydrolipoyl dehydrogenase: HIBPF_06070.
10-Formyltetrahydrofolate => 5,10-Methenyltetrahydrofolate. 5,10-Methenyltetrahydrofolate + H2O <=> 10-Formyltetrahydrofolate + H+ (R01655, EC 3.5.4.9). Catalysed by methylenetetrahydrofolate dehydrogenase (NADP+) / methenyltetrahydrofolate cyclohydrolase: HIBPF_16010.
5,10-Methenyltetrahydrofolate => 5,10-Methylenetetrahydrofolate. 5,10-Methylenetetrahydrofolate + NADP+ <=> 5,10-Methenyltetrahydrofolate + NADPH (R01220, EC 1.5.1.5). Catalysed by methylenetetrahydrofolate dehydrogenase (NADP+) / methenyltetrahydrofolate cyclohydrolase: HIBPF_16010.
5,10-Methylenetetrahydrofolate => 5-Methyltetrahydrofolate. 5-Methyltetrahydrofolate + NAD+ <=> 5,10-Methylenetetrahydrofolate + NADH + H+ (R07168, EC 1.5.1.54). Catalysed by methylenetetrahydrofolate reductase (NADH): HIBPF_07930.
Oxaloacetate => Phosphoenolpyruvate. ATP + Oxaloacetate <=> ADP + Phosphoenolpyruvate + CO2 (R00341, EC 4.1.1.49). Catalysed by phosphoenolpyruvate carboxykinase (ATP): HIBPF_15010.
(S)-Malate <=> Pyruvate + CO2. (S)-Malate + NADP+ <=> Pyruvate + CO2 + NADPH + H+ (R00216, EC 1.1.1.40). Catalysed by malate dehydrogenase (oxaloacetate-decarboxylating)(NADP+): HIBPF_06200.
Dihydrolipoylprotein => Lipoylprotein. Dihydrolipoylprotein + NAD+ <=> Lipoylprotein + NADH + H+ (R03815, EC 1.8.1.4). Catalysed by dihydrolipoyl dehydrogenase: HIBPF_06070.
D-Ribose 5-phosphate <=> 5-Phospho-alpha-D-ribose 1-diphosphate. ATP + D-Ribose 5-phosphate <=> AMP + 5-Phospho-alpha-D-ribose 1-diphosphate (R01049, EC 2.7.6.1). Catalysed by ribose-phosphate pyrophosphokinase: HIBPF_10100.
Pyruvate => Acetyl-CoA. Pyruvate + CoA + NAD+ <=> Acetyl-CoA + CO2 + NADH + H+ (R00209, EC 1.2.1.104). Catalysed by pyruvate dehydrogenase E1 component: HIBPF_06090; dihydrolipoyl dehydrogenase: HIBPF_06070; pyruvate dehydrogenase E2 component (dihydrolipoyllysine-residue acetyltransferase): HIBPF_06080.
2-Oxoglutarate => Succinyl-CoA. 2-Oxoglutarate + CoA + NAD+ <=> Succinyl-CoA + CO2 + NADH + H+ (R08549, EC 1.2.1.105). Catalysed by 2-oxoglutarate dehydrogenase E1 component: HIBPF_05790; dihydrolipoyl dehydrogenase: HIBPF_06070; 2-oxoglutarate dehydrogenase E2 component (dihydrolipoamide succinyltransferase): HIBPF_05800.
alpha-D-Glucose 6-phosphate <=> beta-D-Fructose 6-phosphate (R02740, EC 5.3.1.9). Catalysed by glucose-6-phosphate isomerase: HIBPF_09810.
L-Serine => Ammonia + Pyruvate. L-Serine <=> Pyruvate + Ammonia (R00220, EC 4.3.1.17, 4.3.1.19). Catalysed by L-serine dehydratase: HIBPF_02300; threonine dehydratase: HIBPF_15680.
Ammonia => Carbamoyl phosphate. ATP + Ammonia + HCO3- <=> ADP + Carbamoyl phosphate + H2O (R00150, EC 2.7.2.2). Catalysed by carbamate kinase: HIBPF_16160.
Formaldehyde => Formate. S-Formylglutathione + H2O <=> Formate + Glutathione (R00527, EC 3.1.2.12). Catalysed by S-formylglutathione hydrolase: HIBPF_20140.

Modules complete in this genome:
Serine biosynthesis, glycerate-3P => serine (M00020)
Cysteine biosynthesis, serine => cysteine (M00021)
Citrate cycle, second carbon oxidation, 2-oxoglutarate => oxaloacetate (M00011)
Glycolysis, core module involving three-carbon compounds (M00002)
Pentose phosphate pathway (Pentose phosphate cycle) (M00004)
PRPP biosynthesis, ribose-5P => PRPP (M00005)
Pentose phosphate pathway, oxidative phase, glucose-6P => ribulose-5P (M00006)
Pentose phosphate pathway, non-oxidative phase, fructose-6P => ribose-5P (M00007)
Phosphate acetyltransferase-acetate kinase pathway, acetyl-CoA => acetate (M00579)
CAM (Crassulacean acid metabolism), dark (M00168)
Pyruvate oxidation, pyruvate => acetyl-CoA (M00307)
